Alternate Carbon and Nitrogen source, Dipeptide Metabolism in an organism or community that the file does not name
Subsystem of GCF_964248735.1 (pascalaldo/bigg_models_data), a genome-scale metabolic model of an organism or community that the file does not name. It holds 5 reactions and 1 gene.
The model file names no subsystems; reactions are grouped by the subsystem or pathway that their identifiers have in BiGG, VMH, KEGG or MetaCyc, so a group may be only a fragment of its pathway.

- Beta Alaninamide + H2O -> Beta-Alanine + Ammonium in the cytosol. Beta Alaninamide amidohydrolase, encoded by CLOINNGCF_964248735_04150.
- Beta alanylL alanine + H2O -> D-Alanine + L-Alanine in the cytosol. Beta alanine L alanine dipeptidase, encoded by CLOINNGCF_964248735_04150.
- Beta alanyl beta alanine + H2O -> 2 D-Alanine in the cytosol. Beta alanine beta alanine dipeptidase, encoded by CLOINNGCF_964248735_04150.
- Beta alanylL glycine + H2O -> D-Alanine + Glycine in the cytosol. Beta alanine L glycine dipeptidase, encoded by CLOINNGCF_964248735_04150.
- Beta alanylL leucine + H2O -> D-Alanine + L-Leucine in the cytosol. Beta alanine L leucine dipeptidase, encoded by CLOINNGCF_964248735_04150.